Propanoate metabolism in Gardnerella vaginalis
Subsystem of 2702.168 (emmamglass/ProbioticsAndWomensHealth), a genome-scale metabolic model of Gardnerella vaginalis. It holds 5 reactions and 6 genes.
The model file names no subsystems; reactions are grouped by the subsystem or pathway that their identifiers have in BiGG, VMH, KEGG or MetaCyc, so a group may be only a fragment of its pathway.
Identifiers like gvh:HMPREF9231_0976 are KEGG genes, often of other species, which seem to stand in for this genome's matching genes.

1. ATP:propanoate phosphotransferase, EC 2.7.2.1, 2.7.2.15
   Propionate + ATP ⇌ Propionyl phosphate + ADP  (cytosol)
   Genes: gvh:HMPREF9231_0976

2. PTAALT-RXN, EC 2.3.1.-, 2.3.1.222, 2.3.1.8
   Phosphate + Propionyl-CoA ⇌ CoA + Propionyl phosphate  (cytosol)
   Genes: gvh:HMPREF9231_0975

3. Propane-1,2-diol:NAD+ oxidoreductase, EC 1.1.1.77
   1,2-Propanediol + NAD ⇌ L-Lactaldehyde + NADH + H+  (cytosol)
   Genes: gvh:HMPREF9231_0868

4. 2-Hydroxybutyrate:NAD+ oxidoreductase, EC 1.1.1.27
   2-Hydroxybutyrate + NAD ⇌ NADH + H+ + 2-Oxobutyrate  (cytosol)
   Genes: gvg:HMPREF0421_20527 or gva:HMPREF0424_0663

5. 2-Oxobutanoate formate lyase, EC 2.3.1.-, 2.3.1.54
   2-Oxobutyrate + CoA ⇌ Propionyl-CoA + Formate  (cytosol)
   Genes: gvg:HMPREF0421_20633

Genes: gvg:HMPREF0421_20633, gvh:HMPREF9231_0976, gvh:HMPREF9231_0975, gvh:HMPREF9231_0868, gvg:HMPREF0421_20527, gva:HMPREF0424_0663